Model Exported from COBRA Toolbox (emilpaulitz/PCM): MetaCyc:pentose phosphate pathway (oxidative branch) I
Organism: an organism or community that the file does not name
4 reactions and 7 genes.

- NADP+ + D-Glucose 6-phosphate → NADPH + 3 H+, proton + Glucono-delta-lactone-6-phosphate in the chloroplast. D-glucose-6-phosphate:NADP+ 1-oxidoreductase (EC 1.1.1.49), encoded by LOC4332659 or LOC4342988 or lcl_NC_029258.1_prot_XP_015628664.1_2750 or lcl_NC_029258.1_prot_XP_015628665.1_2751 or lcl_NC_029262.1_prot_XP_015647088.1_1244.
- H2O, water + Glucono-delta-lactone-6-phosphate → H+, proton + 6-Phospho-D-gluconate in the chloroplast. 6-Phosphogluconolactonase (EC 3.1.1.31), encoded by LOC4347654. KEGG R02035.
- NAD+ + 6-Phospho-D-gluconate ⇌ NADH + CO2, carbon dioxide + Ribulose 5-phosphate in the chloroplast. 6PG dehydrogenase (EC 1.1.1.44), encoded by LOC4350528. KEGG R01528.
- NADP+ + 6-Phospho-D-gluconate ⇌ NADPH + CO2, carbon dioxide + Ribulose 5-phosphate in the chloroplast. 6PG dehydrogenase (EC 1.1.1.44), encoded by LOC4350528. KEGG R01528.

Genes: LOC4332659, LOC4342988, lcl_NC_029258.1_prot_XP_015628664.1_2750, lcl_NC_029258.1_prot_XP_015628665.1_2751, lcl_NC_029262.1_prot_XP_015647088.1_1244, LOC4350528, LOC4347654